# De Novo Triacylglycerol Biosynthesis TG(20:0/18:0/21:0) (SMP0108323, PW109365)

Organism: Bos taurus
Category: Metabolite Pathway / Metabolic
Propagated by homology from SMP0026271

## Description
A triglyceride (TG, triacylglycerol, TAG, or triacylglyceride) is an ester derived from glycerol and three fatty acids. Triglycerides are the main constituents of body fat in humans and other animals, as well as vegetable fat. They are also present in the blood to enable the bidirectional transference of adipose fat and blood glucose from the liver, and are a major component of human skin oils (Wikipedia). De novo biosynthesis of triglycerides is also known as the phosphatidic acid pathway, and it is mainly associated with the liver and adipose tissue. All membrane-localized enzymes are coloured dark green in the image. First, dihydroxyacetone phosphate (or glycerone phosphate) from glycolysis is used by the cytosolic enzyme glycerol-3-phosphate dehydrogenase [NAD(+)] to synthesize sn-glycerol 3-phosphate. Second, the mitochondrial outer membrane enzyme glycerol-3-phosphate acyltransferase esterifies an acyl-group to the sn-1 position of sn-glycerol 3-phosphate to form 1-acyl-sn-glycerol 3-phosphate (lysophosphatidic acid or LPA). The next three steps are localized to the endoplasmic reticulum membrane. The enzyme 1-acyl-sn-glycerol-3-phosphate acyltransferase converts LPA into phosphatidic acid (1,2-diacyl-sn-glycerol 3-phosphate) by esterifying an acyl-group to the sn-2 position of the glycerol backbone. Next, magnesium-dependent phosphatidate phosphatase catalyzes the conversion of phosphatidic acid into diacylglycerol. Last, the enzyme diacylglycerol O-acyltransferase synthesizes triacylglycerol from diacylglycerol and a fatty acyl-CoA.

## Proteins
Glycerol-3-phosphate dehydrogenase [NAD(+)], cytoplasmic (GPD1, Q5EA88); Dihydroxyacetone phosphate acyltransferase (GNPAT, A4IF87); Lipin 1 (LPIN1, E1BPE8); Diacylglycerol O-acyltransferase 1 (DGAT1, Q8MK44); 1-acyl-sn-glycerol-3-phosphate acyltransferase alpha (AGPAT1, Q95JH2)

## Metabolites
Coenzyme A; DG(20:0/18:0/0:0); Dihydroxyacetone phosphate; Eicosanoyl-CoA; Glycerol 3-phosphate; Heneicosanoyl-CoA; Hydrogen Ion; LPA(20:0/0:0); NAD; NADH; PA(20:0/18:0); Phosphate; Stearoyl-CoA; TG(20:0/18:0/21:0); Water

## Steps
1. NADH + Dihydroxyacetone phosphate + Hydrogen Ion => NAD + Glycerol 3-phosphate; catalysed by Glycerol-3-phosphate dehydrogenase [NAD(+)], cytoplasmic (GPD1)
2. Eicosanoyl-CoA + Glycerol 3-phosphate => Coenzyme A + LPA(20:0/0:0); catalysed by Dihydroxyacetone phosphate acyltransferase (GNPAT)
3. Transport: LPA(20:0/0:0) [Mitochondrial Outer Membrane] => LPA(20:0/0:0) [Endoplasmic Reticulum Membrane]
4. LPA(20:0/0:0) + Stearoyl-CoA => Coenzyme A + PA(20:0/18:0); catalysed by 1-acyl-sn-glycerol-3-phosphate acyltransferase alpha (AGPAT1)
5. Water + PA(20:0/18:0) => DG(20:0/18:0/0:0) + Phosphate; catalysed by Lipin 1 (LPIN1)
6. DG(20:0/18:0/0:0) + Heneicosanoyl-CoA => Coenzyme A + TG(20:0/18:0/21:0); catalysed by Diacylglycerol O-acyltransferase 1 (DGAT1)

## Linked pathways
Glycolysis via Dihydroxyacetone phosphate

## References
PMID 8944226, PMID 16305752, PMID 11860120, PMID 19393038, PMID 11827942, PMID 12077321